Path2Models BMID000000141869: Fatty acid degradation
Organism: Desulfurococcus mucosus (strain ATCC 35584 / DSM 2162 / JCM 9187 / O7/1)
3 reactions and 3 genes.
The model assigns no subsystems; reactions are grouped by the KEGG pathway of their KEGG reaction, so a group may be only a fragment of its pathway. Arrows are two-way because the pipeline did not curate directions.

- CoA + 3-oxohexanoyl-CoA ⇌ acetyl-CoA(4-) + butanoyl-CoA in the intracellular. butanoyl-CoA:acetyl-CoA C-butanoyltransferase (EC 2.3.1.155, 2.3.1.16, 2.3.1.9), encoded by DESMU_RS01975.
- CoA + acetoacetyl-CoA(4-) ⇌ 2 acetyl-CoA(4-) in the intracellular. Acetyl-CoA:acetyl-CoA C-acetyltransferase (EC 2.3.1.16, 2.3.1.9), encoded by DESMU_RS01975.
- H(+) + NADH(2-) + aldehyde ⇌ NAD(+) + a primary alcohol in the intracellular. primary_alcohol:NAD+ oxidoreductase (EC 1.1.1.1, 1.1.1.71), encoded by DESMU_RS05770 or MetaCyc_GHQE_1170_MONOMER.